A KEGG organism pathway
Organism: Campylobacter jejuni subsp. jejuni S3 (Prokaryotes > Bacteria > Campylobacterota > Campylobacter)
Projected from a reference pathway through KEGG orthologs, so not all of it need apply to this organism.

Reaction sequence 1
(1) Pyruvate => (S)-2-Acetolactate. (S)-2-Acetolactate + CO2 <=> 2 Pyruvate (R00226, EC 2.2.1.6). Catalysed by acetolactate synthase I/II/III large subunit: ilvB (CJS3_0564); acetolactate synthase I/III small subunit: ilvH (CJS3_0565).
(2) (S)-2-Acetolactate <=> 3-Hydroxy-3-methyl-2-oxobutanoic acid (R05071, EC 1.1.1.86). Catalysed by ketol-acid reductoisomerase: ilvC (CJS3_0622).
(3) 3-Hydroxy-3-methyl-2-oxobutanoic acid => (R)-2,3-Dihydroxy-3-methylbutanoate. (R)-2,3-Dihydroxy-3-methylbutanoate + NADP+ <=> 3-Hydroxy-3-methyl-2-oxobutanoic acid + NADPH + H+ (R04440, EC 1.1.1.86). Catalysed by ketol-acid reductoisomerase: ilvC.
Alternative to steps 2-3: (S)-2-Acetolactate => (R)-2,3-Dihydroxy-3-methylbutanoate. (R)-2,3-Dihydroxy-3-methylbutanoate + NADP+ <=> (S)-2-Acetolactate + NADPH + H+ (R04439, EC 1.1.1.86). Catalysed by ketol-acid reductoisomerase: ilvC.
(4) (R)-2,3-Dihydroxy-3-methylbutanoate => 3-Methyl-2-oxobutanoic acid. (R)-2,3-Dihydroxy-3-methylbutanoate <=> 3-Methyl-2-oxobutanoic acid + H2O (R04441, EC 4.2.1.9). Catalysed by dihydroxy-acid dehydratase: ilvD (CJS3_0012).
(5) 3-Methyl-2-oxobutanoic acid <=> L-Valine. L-Valine + 2-Oxoglutarate <=> 3-Methyl-2-oxobutanoic acid + L-Glutamate (R01214, EC 2.6.1.42). Catalysed by branched-chain amino acid aminotransferase: ilvE (CJS3_0259).
(6) New starting compound: 2-Oxobutanoate => (S)-2-Aceto-2-hydroxybutanoate. Pyruvate + 2-Oxobutanoate <=> (S)-2-Aceto-2-hydroxybutanoate + CO2 (R08648, EC 2.2.1.6). Catalysed by acetolactate synthase I/II/III large subunit: ilvB; acetolactate synthase I/III small subunit: ilvH.
(7) (S)-2-Aceto-2-hydroxybutanoate <=> (R)-3-Hydroxy-3-methyl-2-oxopentanoate (R05069, EC 1.1.1.86). Catalysed by ketol-acid reductoisomerase: ilvC.
(8) (R)-3-Hydroxy-3-methyl-2-oxopentanoate => (R)-2,3-Dihydroxy-3-methylpentanoate. (R)-2,3-Dihydroxy-3-methylpentanoate + NADP+ <=> (R)-3-Hydroxy-3-methyl-2-oxopentanoate + NADPH + H+ (R05068, EC 1.1.1.86). Catalysed by ketol-acid reductoisomerase: ilvC.
(9) (R)-2,3-Dihydroxy-3-methylpentanoate => (S)-3-Methyl-2-oxopentanoic acid. (R)-2,3-Dihydroxy-3-methylpentanoate <=> (S)-3-Methyl-2-oxopentanoic acid + H2O (R05070, EC 4.2.1.9). Catalysed by dihydroxy-acid dehydratase: ilvD.
(10) (S)-3-Methyl-2-oxopentanoic acid <=> L-Isoleucine. L-Isoleucine + 2-Oxoglutarate <=> (S)-3-Methyl-2-oxopentanoic acid + L-Glutamate (R02199, EC 2.6.1.42). Catalysed by branched-chain amino acid aminotransferase: ilvE.

Reaction sequence 2
(1) Oxaloacetate + Acetyl-CoA => Citrate. Citrate + CoA <=> Acetyl-CoA + H2O + Oxaloacetate (R00351, EC 2.3.3.1). Catalysed by citrate synthase: gltA (CJS3_1761).
(2) Citrate => Isocitrate. Citrate <=> cis-Aconitate + H2O (R01325, EC 4.2.1.3). Catalysed by aconitate hydratase 2 / 2-methylisocitrate dehydratase: acnB (CJS3_0879). Then: Isocitrate <=> cis-Aconitate + H2O (R01900, EC 4.2.1.3). Catalysed by aconitate hydratase 2 / 2-methylisocitrate dehydratase: acnB. Alternatively: Citrate <=> Isocitrate (R01324, EC 4.2.1.3). Catalysed by aconitate hydratase 2 / 2-methylisocitrate dehydratase: acnB.
(3) Isocitrate => 2-Oxoglutarate. Isocitrate + NADP+ <=> Oxalosuccinate + NADPH + H+ (R01899, EC 1.1.1.42). Catalysed by isocitrate dehydrogenase: icd (CJS3_0521). Then: Oxalosuccinate <=> 2-Oxoglutarate + CO2 (R00268, EC 1.1.1.42). Catalysed by isocitrate dehydrogenase: icd. Alternatively: Isocitrate + NADP+ <=> 2-Oxoglutarate + CO2 + NADPH + H+ (R00267, EC 1.1.1.42). Catalysed by isocitrate dehydrogenase: icd.

Reaction sequence 3
(1) 3-Methyl-2-oxobutanoic acid + Acetyl-CoA => alpha-Isopropylmalate. alpha-Isopropylmalate + CoA <=> Acetyl-CoA + 3-Methyl-2-oxobutanoic acid + H2O (R01213, EC 2.3.3.13). Catalysed by 2-isopropylmalate synthase: CJS3_0534, leuA (CJS3_1798).
(2) alpha-Isopropylmalate => (2R,3S)-3-Isopropylmalate. alpha-Isopropylmalate <=> 2-Isopropylmaleate + H2O (R03968, EC 4.2.1.33). Catalysed by 3-isopropylmalate/(R)-2-methylmalate dehydratase large subunit: leuC (CJS3_1796); 3-isopropylmalate/(R)-2-methylmalate dehydratase small subunit: leuD (CJS3_1795). Then: (2R,3S)-3-Isopropylmalate <=> 2-Isopropylmaleate + H2O (R04001, EC 4.2.1.33). Catalysed by 3-isopropylmalate/(R)-2-methylmalate dehydratase large subunit: leuC; 3-isopropylmalate/(R)-2-methylmalate dehydratase small subunit: leuD.
(3) (2R,3S)-3-Isopropylmalate => 4-Methyl-2-oxopentanoate. (2R,3S)-3-Isopropylmalate + NAD+ <=> (2S)-2-Isopropyl-3-oxosuccinate + NADH + H+ (R04426, EC 1.1.1.85). Catalysed by 3-isopropylmalate dehydrogenase: leuB (CJS3_1797). Then: 4-Methyl-2-oxopentanoate + CO2 <=> (2S)-2-Isopropyl-3-oxosuccinate (R01652). Non-enzymatic.

Reaction sequence 4 (genes listed for only part of it)
(1) L-Glutamate => N-Acetyl-L-glutamate. Acetyl-CoA + L-Glutamate <=> CoA + N-Acetyl-L-glutamate (R00259, EC 2.3.1.1). Catalysed by N-acetylglutamate synthase: argA (CJS3_0214).
(2) N-Acetyl-L-glutamate => N-Acetyl-L-glutamate 5-phosphate. ATP + N-Acetyl-L-glutamate <=> ADP + N-Acetyl-L-glutamate 5-phosphate (R02649, EC 2.7.2.8). Catalysed by acetylglutamate kinase: argB (CJS3_0215).
(3) N-Acetyl-L-glutamate 5-phosphate => N-Acetyl-L-glutamate 5-semialdehyde. N-Acetyl-L-glutamate 5-semialdehyde + Orthophosphate + NADP+ <=> N-Acetyl-L-glutamate 5-phosphate + NADPH + H+ (R03443, EC 1.2.1.38). Catalysed by N-acetyl-gamma-glutamyl-phosphate reductase: argC (CJS3_0213).
(4) N-Acetyl-L-glutamate 5-semialdehyde => N-Acetylornithine. N-Acetylornithine + 2-Oxoglutarate <=> N-Acetyl-L-glutamate 5-semialdehyde + L-Glutamate (R02283, EC 2.6.1.11). Catalysed by acetylornithine/N-succinyldiaminopimelate aminotransferase: argD (CJS3_0216).
(5) N-Acetylornithine => L-Ornithine. Reaction R00669 or R02282. No gene is listed for this step.

Reaction sequence 5 (genes listed for only part of it)
(1) Pyruvate => (R)-2-Methylmalate. Reaction R07399. No gene is listed for this step.
(2) (R)-2-Methylmalate => 2-Methylmaleate. (R)-2-Methylmalate <=> 2-Methylmaleate + H2O (R03896, EC 4.2.1.35). Catalysed by 3-isopropylmalate/(R)-2-methylmalate dehydratase large subunit: leuC; 3-isopropylmalate/(R)-2-methylmalate dehydratase small subunit: leuD.
(3) 2-Methylmaleate => D-erythro-3-Methylmalate. 2-Methylmaleate + H2O <=> D-erythro-3-Methylmalate (R03898, EC 4.2.1.35). Catalysed by 3-isopropylmalate/(R)-2-methylmalate dehydratase large subunit: leuC; 3-isopropylmalate/(R)-2-methylmalate dehydratase small subunit: leuD.
(4) D-erythro-3-Methylmalate => 2-Oxobutanoate. 2-Oxobutanoate + CO2 + NADH + H+ <=> D-erythro-3-Methylmalate + NAD+ (R00994, EC 1.1.1.85). Catalysed by 3-isopropylmalate dehydrogenase: leuB.

Further reactions
L-Aspartate => 4-Phospho-L-aspartate. ATP + L-Aspartate <=> ADP + 4-Phospho-L-aspartate (R00480, EC 2.7.2.4). Catalysed by aspartate kinase: CJS3_0572.
4-Phospho-L-aspartate => L-Aspartate 4-semialdehyde. L-Aspartate 4-semialdehyde + Orthophosphate + NADP+ <=> 4-Phospho-L-aspartate + NADPH + H+ (R02291, EC 1.2.1.11). Catalysed by aspartate-semialdehyde dehydrogenase: asd (CJS3_1072).
Links 2-Oxoglutarate + L-Phenylalanine and L-Glutamate + Phenylpyruvate. L-Phenylalanine + 2-Oxoglutarate <=> Phenylpyruvate + L-Glutamate (R00694, EC 2.6.1.1). Catalysed by aspartate aminotransferase: aspC (CJS3_0810).
Links 2-Oxoglutarate + L-Tyrosine and L-Glutamate + 3-(4-Hydroxyphenyl)pyruvate. L-Tyrosine + 2-Oxoglutarate <=> 3-(4-Hydroxyphenyl)pyruvate + L-Glutamate (R00734, EC 2.6.1.1). Catalysed by aspartate aminotransferase: aspC.
2-Oxoglutarate => Succinyl-CoA. 2 Reduced ferredoxin + Succinyl-CoA + CO2 + 2 H+ <=> 2 Oxidized ferredoxin + 2-Oxoglutarate + CoA (R01197, EC 1.2.7.11, 1.2.7.3). Catalysed by 2-oxoglutarate/2-oxoacid ferredoxin oxidoreductase subunit alpha: oorA (CJS3_0526); 2-oxoglutarate/2-oxoacid ferredoxin oxidoreductase subunit beta: oorB (CJS3_0527); 2-oxoglutarate ferredoxin oxidoreductase subunit delta: oorD (CJS3_0525); 2-oxoglutarate ferredoxin oxidoreductase subunit gamma: oorC (CJS3_0528).
Pyruvate => Acetyl-CoA. 2 Reduced ferredoxin + Acetyl-CoA + CO2 + 2 H+ <=> 2 Oxidized ferredoxin + Pyruvate + CoA (R01196, EC 1.2.7.1, 1.2.7.11). Catalysed by 2-oxoglutarate/2-oxoacid ferredoxin oxidoreductase subunit alpha: oorA; 2-oxoglutarate/2-oxoacid ferredoxin oxidoreductase subunit beta: oorB; pyruvate-ferredoxin/flavodoxin oxidoreductase: CJS3_1556.
Pyruvate => Acetyl-CoA. Pyruvate + CoA + Oxidized flavodoxin <=> Acetyl-CoA + CO2 + Reduced flavodoxin (R10866, EC 1.2.8.1). Catalysed by pyruvate-ferredoxin/flavodoxin oxidoreductase: CJS3_1556.
2-Oxobutanoate <=> (S)-2-Aminobutanoate. (S)-2-Aminobutanoate + 2-Oxoglutarate <=> 2-Oxobutanoate + L-Glutamate (R10991, EC 2.6.1.42). Catalysed by branched-chain amino acid aminotransferase: ilvE.
Oxaloacetate <=> L-Aspartate. L-Aspartate + 2-Oxoglutarate <=> Oxaloacetate + L-Glutamate (R00355, EC 2.6.1.1). Catalysed by aspartate aminotransferase: aspC.
alpha-Isopropylmalate => (2R,3S)-3-Isopropylmalate. (2R,3S)-3-Isopropylmalate <=> alpha-Isopropylmalate (R10170, EC 4.2.1.33). Catalysed by 3-isopropylmalate/(R)-2-methylmalate dehydratase large subunit: leuC; 3-isopropylmalate/(R)-2-methylmalate dehydratase small subunit: leuD.
(2R,3S)-3-Isopropylmalate => 4-Methyl-2-oxopentanoate. (2R,3S)-3-Isopropylmalate + NAD+ <=> 4-Methyl-2-oxopentanoate + CO2 + NADH + H+ (R10052, EC 1.1.1.85). Catalysed by 3-isopropylmalate dehydrogenase: leuB.
4-Methyl-2-oxopentanoate <=> L-Leucine. L-Leucine + 2-Oxoglutarate <=> 4-Methyl-2-oxopentanoate + L-Glutamate (R01090, EC 2.6.1.42). Catalysed by branched-chain amino acid aminotransferase: ilvE.
2-(2'-Methylthio)ethylmalic acid <=> 3-(2'-Methylthio)ethylmalic acid (R08620, EC 4.2.1.170). Catalysed by 3-isopropylmalate/(R)-2-methylmalate dehydratase large subunit: leuC.
Links 2-Oxo-5-methylthiopentanoic acid and Homomethionine. 2-Oxo-5-methylthiopentanoic acid + L-Amino acid <=> Homomethionine + 2-Oxo acid (R08622, EC 2.6.1.-). Catalysed by branched-chain amino acid aminotransferase: ilvE.
2-(3'-Methylthio)propylmalic acid <=> 3-(3'-Methylthio)propylmalic acid (R08624, EC 4.2.1.170). Catalysed by 3-isopropylmalate/(R)-2-methylmalate dehydratase large subunit: leuC.
Links 2-Oxo-6-methylthiohexanoic acid and Dihomomethionine. 2-Oxo-6-methylthiohexanoic acid + L-Amino acid <=> Dihomomethionine + 2-Oxo acid (R08626, EC 2.6.1.-). Catalysed by branched-chain amino acid aminotransferase: ilvE.
2-(4'-Methylthio)butylmalic acid <=> 3-(4'-Methylthio)butylmalic acid (R08628, EC 4.2.1.170). Catalysed by 3-isopropylmalate/(R)-2-methylmalate dehydratase large subunit: leuC.
2-(5'-Methylthio)pentylmalic acid <=> 3-(5'-Methylthio)pentylmalic acid (R08634, EC 4.2.1.170). Catalysed by 3-isopropylmalate/(R)-2-methylmalate dehydratase large subunit: leuC.
2-(6'-Methylthio)hexylmalic acid <=> 3-(6'-Methylthio)hexylmalic acid (R08641, EC 4.2.1.170). Catalysed by 3-isopropylmalate/(R)-2-methylmalate dehydratase large subunit: leuC.
2-(7'-Methylthio)heptylmalic acid <=> 3-(7'-Methylthio)heptylmalic acid (R08645, EC 4.2.1.170). Catalysed by 3-isopropylmalate/(R)-2-methylmalate dehydratase large subunit: leuC.

This pathway is 2-Oxocarboxylic acid metabolism - Campylobacter jejuni subsp. jejuni S3.
KEGG pathway cjs01210
Class: Pathway map

2-Oxocarboxylic acids, also called 2-oxo acids and alpha-keto acids, are the most elementary set of metabolites that includes pyruvate (2-oxopropanoate), 2-oxobutanoate, oxaloacetate (2-oxosuccinate) and 2-oxoglutarate. This diagram illustrates the architecture of chain extension and modification reaction modules for 2-oxocarboxylic acids. The chain extension module RM001 is a tricarboxylic pathway where acetyl-CoA derived carbon is used to extend the chain length by one. The chain modification modules RM002 (including RM032) and RM033, together with a reductive amination step (RC00006 or RC00036), generate basic and branched-chain amino acids, respectively. The modification module RM030 is used in the biosynthesis of glucosinolates, a class of plant secondary metabolites, for conversion to oxime followed by addition of thio-glucose moiety. Furthermore, the chain extension from 2-oxoadipate to 2-oxosuberate is followed by coenzyme B biosynthesis in methonogenic archaea.

Modules complete in this genome
Valine/isoleucine biosynthesis, pyruvate => valine / 2-oxobutanoate => isoleucine (M00019)
Citrate cycle, first carbon oxidation, oxaloacetate => 2-oxoglutarate (M00010)
Leucine biosynthesis, 2-oxoisovalerate => 2-oxoisocaproate (M00432)
Pyruvate oxidation, pyruvate => acetyl-CoA (M00307)
